Cardiolipin Biosynthesis CL(a-13:0/16:0/i-18:0/i-20:0) (SMP0234833)

Organism: Homo sapiens
Category: Metabolite Pathway / Metabolic

Reactions among these elements:
1. Dihydroxyacetone phosphate + NADH => Glycerol 3-phosphate + NAD; catalysed by Glycerol-3-phosphate dehydrogenase [NAD(+)], cytoplasmic (GPD1)
2. Anteisotridecanoyl-CoA + Glycerol 3-phosphate => Coenzyme A + LysoPA(a-13:0/0:0); catalysed by Glycerol-3-phosphate acyltransferase (GPAM)

Proteins:
Glycerol-3-phosphate dehydrogenase [NAD(+)], cytoplasmic (GPD1, P21695); 1-Acyl-sn-glycerol-3-phosphate acyltransferase epsilon (AGPAT5, Q9NUQ2); Phosphatidate cytidylyltransferase 2 (CDS2, O95674); CDP-diacylglycerol--glycerol-3-phosphate 3-phosphatidyltransferase, mitochondrial (PGS1, Q32NB8); Phosphatidylglycerophosphatase and protein-tyrosine phosphatase 1 (PTPMT1, Q8WUK0); Cardiolipin synthase (CRLS1, Q9UJA2); Glycerol-3-phosphate acyltransferase

Genes in the diagram:
GPAM

Metabolites:
Anteisotridecanoyl-CoA; CDP-DG(i-18:0/i-20:0); Coenzyme A; Cytidine monophosphate; Cytidine triphosphate; Dihydroxyacetone phosphate; Glycerol 3-phosphate; Hydrogen Ion; LysoPA(a-13:0/0:0); NAD; NADH; PG(16:0/16:0); Phosphate; Pyrophosphate; Water

Description:
Cardiolipin (CL) is an important component of the inner mitochondrial membrane where it constitutes about 20% of the total lipid composition. It is essential for the optimal function of numerous enzymes that are involved in mitochondrial energy metabolism (Wikipedia). Cardiolipin biosynthesis occurs mainly in the mitochondria, but there also exists an alternative synthesis route for CDP-diacylglycerol that takes place in the endoplasmic reticulum. This second route may supplement this pathway. All membrane-localized enzymes are coloured dark green in the image. First, dihydroxyacetone phosphate (or glycerone phosphate) from glycolysis is used by the cytosolic enzyme glycerol-3-phosphate dehydrogenase [NAD(+)] to synthesize sn-glycerol 3-phosphate. Second, the mitochondrial outer membrane enzyme glycerol-3-phosphate acyltransferase esterifies an acyl-group to the sn-1 position of sn-glycerol 3-phosphate to form 1-acyl-sn-glycerol 3-phosphate (lysophosphatidic acid or LPA). Third, the enzyme 1-acyl-sn-glycerol-3-phosphate acyltransferase converts LPA into phosphatidic acid (PA or 1,2-diacyl-sn-glycerol 3-phosphate) by esterifying an acyl-group to the sn-2 position of the glycerol backbone. PA is then transferred to the inner mitochondrial membrane to continue cardiolipin synthesis. Fourth, magnesium-dependent phosphatidate cytidylyltransferase catalyzes the conversion of PA into CDP-diacylglycerol. Fifth, CDP-diacylglycerol--glycerol-3-phosphate 3-phosphatidyltransferase synthesizes phosphatidylglycerophosphate (PGP). Sixth, phosphatidylglycerophosphatase and protein-tyrosine phosphatase dephosphorylates PGP to form phosphatidylglycerol (PG). Last, cardiolipin synthase catalyzes the synthesis of cardiolipin by transferring a phosphatidyl group from a second CDP-diacylglycerol to PG. It requires a divalent metal cation cofactor.

References:
PMID 16678169, PMID 21173190, PMID 22409430, PMID 18238778, PMID 16460752, PMID 24549054, PMID 7772607, PMID 14702039, PMID 17974005